Cholesterol metabolism in Saccharomyces cerevisiae S288C
Subsystem of DBVPG1788 (cdanielmachado/yeast_36_strains), a genome-scale metabolic model of Saccharomyces cerevisiae S288C. It holds 5 reactions and 5 genes.
The model file names no subsystems; reactions are grouped by the subsystem or pathway that their identifiers have in BiGG, VMH, KEGG or MetaCyc, so a group may be only a fragment of its pathway.

- Farnesyl diphosphate + Isopentenyl diphosphate => Geranylgeranyl diphosphate + Diphosphate in the cytosol. Farnesyltranstransferase (EC 2.5.1.29), encoded by BTS1 [YPL069C].
- CoA + H+ + Hydroxymethylglutaryl CoA <=> Acetoacetyl-CoA + Acetyl-CoA + H2O in the cytosol. Hydroxymethylglutaryl CoA synthase (EC 2.3.3.10), encoded by ERG13 [YML126C].
- CoA + H+ + Hydroxymethylglutaryl CoA <=> Acetoacetyl-CoA + Acetyl-CoA + H2O in the mitochondria. Hydroxymethylglutaryl CoA synthase  mitochondrial (EC 2.3.3.10), encoded by ERG13 [YML126C].
- 2 H+ + Lanosterol + 3 NADPH + 3 O2 => 4 4 dimethylcholesta 8 14 24 trienol + Formate + 4 H2O + 3 NADP+ in the cytosol. Cytochrome P450 lanosterol 14 alpha demethylase  NADP, encoded by ERG11 [YHR007C] and NCP1 [YHR042W].
- H+ + NADPH + O2 + Squalene => S Squalene 2 3 epoxide + H2O + NADP+ in the endoplasmic reticulum. Squalene epoxidase  endoplasmic reticular  NADP (EC 1.14.13.132, 1.14.14.17, 1.14.99.7), encoded by ERG1 [YGR175C] and NCP1 [YHR042W].